One subsystem of Campylobacter_jejuni_subsp._jejuni_84-25_SEED_model (yw595/SEED), a genome-scale metabolic model of Campylobacter jejuni subsp. jejuni: 3 reactions and 2 genes.

reaction | equation | compartment | EC | gene rule | PMID
MECDPDH | NADH + H+ + 2-C-methyl-D-erythritol2-4-cyclodiphosphate => H2O + NAD + 1-Hydroxy-2-methyl-2-butenyl 4-diphosphate | cytosol | - | peg.1499 | -
1-hydroxy-2-methyl-2-(E)-butenyl 4-diphosphate reductase (ipdp) | NADH + H+ + 1-Hydroxy-2-methyl-2-butenyl 4-diphosphate => H2O + NAD + Isopentenyldiphosphate | cytosol | 1.17.1.2 | peg.463 | -
1-hydroxy-2-methyl-2-(E)-butenyl 4-diphosphate reductase (dmpp) | NADH + H+ + 1-Hydroxy-2-methyl-2-butenyl 4-diphosphate => H2O + NAD + DMAPP | cytosol | 1.17.1.2 | peg.463 | -

Genes: peg.463, peg.1499

Subsystem: Isoprenoid Biosynthesis